recon3d_qflux (kemplab/FBA-pipeline): genome-scale metabolic model of Homo sapiens
File recon3d_qflux.mat in the GitHub repository kemplab/FBA-pipeline.
The file attaches 20 equations to neighbouring reactions; they are shown with the reactions that they have in BiGG.

The model has 13634 reactions, 8455 metabolites and 3275 genes. Metabolites by compartment: cytosol 3379, extracellular space 1664, mitochondrion 971, endoplasmic reticulum 955, peroxisome 514, lysosome 453, Golgi apparatus 335, nucleus 182, mitochondrial intermembrane space 2.

Subsystems (reactions, genes):
- Transport, extracellular: 2851, 317
- Exchange/demand reaction: 1972, 40
- Fatty acid oxidation: 1146, 94
- Drug metabolism: 573, 55
- Transport, mitochondrial: 530, 61
- Miscellaneous: 375, 1043
- Transport, endoplasmic reticular: 364, 29
- Fatty acid synthesis: 340, 70
- Cholesterol metabolism: 321, 37
- Glycerophospholipid metabolism: 316, 163
- Eicosanoid metabolism: 284, 97
- Peptide metabolism: 242, 0
- Bile acid synthesis: 232, 58
- Transport, lysosomal: 208, 36
- Transport, peroxisomal: 182, 25
- Nucleotide interconversion: 178, 115
- Tyrosine metabolism: 151, 72
- Sphingolipid metabolism: 141, 125
- Xenobiotics metabolism: 137, 91
- Arachidonic acid metabolism: 135, 83
- Steroid metabolism: 116, 61
- Transport, golgi apparatus: 116, 28
- Glycosphingolipid metabolism: 115, 58
- N-glycan synthesis: 108, 36
- Vitamin A metabolism: 107, 75
- Transport, nuclear: 92, 54
- Inositol phosphate metabolism: 90, 105
- Androgen and estrogen synthesis and metabolism: 85, 51
- Tryptophan metabolism: 77, 77
- Keratan sulfate degradation: 76, 11
- Urea cycle: 69, 26
- Folate metabolism: 63, 18
- Phosphatidylinositol phosphate metabolism: 60, 40
- Keratan sulfate synthesis: 59, 21
- Methionine and cysteine metabolism: 55, 41
- Valine, leucine, and isoleucine metabolism: 52, 43
- Arginine and proline metabolism: 51, 37
- R group synthesis: 50, 0
- Phenylalanine metabolism: 50, 36
- Glycine, serine, alanine, and threonine metabolism: 49, 30
- Blood group synthesis: 48, 13
- Starch and sucrose metabolism: 48, 31
- Glycolysis/gluconeogenesis: 45, 81
- Chondroitin synthesis: 45, 41
- Vitamin E metabolism: 45, 33
- Pentose phosphate pathway: 44, 26
- Chondroitin sulfate degradation: 44, 10
- Lysine metabolism: 42, 52
- Purine catabolism: 42, 33
- Vitamin D metabolism: 35, 6
- Pyrimidine catabolism: 35, 29
- Pyruvate metabolism: 35, 42
- Leukotriene metabolism: 35, 64
- Aminosugar metabolism: 34, 31
- Linoleate metabolism: 33, 57
- NAD metabolism: 32, 35
- Tetrahydrobiopterin metabolism: 28, 19
- Fructose and mannose metabolism: 28, 36
- Heparan sulfate degradation: 27, 6
- MODULE CYCLOPHOSPHAMIDE: 26, 22
- ROS detoxification: 25, 14
- Ubiquinone synthesis: 24, 10
- Heme synthesis: 24, 13
- Pyrimidine synthesis: 24, 22
- Protein assembly: 24, 1
- Selenoamino acid metabolism: 22, 27
- Aminoacyl-tRNA biosynthesis: 21, 39
- Citric acid cycle: 20, 28
- CoA synthesis: 20, 11
- Histidine metabolism: 19, 37
- Propanoate metabolism: 18, 50
- O-glycan metabolism: 18, 24
- Glutamate metabolism: 18, 21
- MODULE 5-FLUOROURACIL: 17, 23
- N-glycan degradation: 16, 15
- Alanine and aspartate metabolism: 16, 15
- Glutathione metabolism: 16, 22
- Vitamin C metabolism: 16, 13
- N-glycan metabolism: 16, 17
- Cytochrome metabolism: 15, 16
- Purine synthesis: 15, 9
- Glyoxylate and dicarboxylate metabolism: 15, 30
- Galactose metabolism: 15, 19
- MODULE DOXORUBICIN: 15, 13
- Beta-Alanine metabolism: 14, 22
- Triacylglycerol synthesis: 14, 29
- Biotin metabolism: 12, 2
- Dietary fiber binding: 12, 0
- MODULE CISPLATIN: 12, 22
- Vitamin B6 metabolism: 11, 4
- Oxidative phosphorylation: 10, 99
- Vitamin B2 metabolism: 9, 10
- Limonene and pinene degradation: 9, 15
- Lipoate metabolism: 9, 4
- Protein modification: 9, 197
- Taurine and hypotaurine metabolism: 8, 6
- C5-branched dibasic acid metabolism: 8, 3
- Protein degradation: 8, 18
- Thiamine metabolism: 7, 5
- CoA catabolism: 6, 11
- Squalene and cholesterol synthesis: 6, 7
- Nucleotide metabolism: 6, 69
- Butanoate metabolism: 5, 11
- Alkaloid synthesis: 5, 5
- Hyaluronan metabolism: 5, 7
- Nucleotide sugar metabolism: 5, 2
- Heme degradation: 4, 5
- Vitamin B12 metabolism: 3, 1
- D-alanine metabolism: 3, 3
- Nucleotide salvage pathway: 3, 2
- Triglycerides formation: 3, 0
- Stilbene, coumarine and lignin synthesis: 2, 2
- Hippurate metabolism: 2, 0
- Protein formation: 2, 0
- IDH1 R132: 2, 0
- Vitamin K metabolism: 1, 1
- IDH1 neomorphic: 1, 1

Biomass reaction Generic Human Biomass Reaction: 20.6508 Water [cytosol] + 20.7045 Adenosine Triphosphate [cytosol] + 0.385872 L-Glutamate [cytosol] + 0.352607 L-Aspartate [cytosol] + 0.036117 Guanosine-5'-Triphosphate [cytosol] + 0.505626 L-Alanine [cytosol] + 0.279425 L-Asparagine [cytosol] + 0.046571 L-Cysteine [cytosol] + 0.325996 L-Glutamine [cytosol] + 0.538891 Glycine [cytosol] + 0.392525 L-Serine [cytosol] + 0.31269 L-Threonine [cytosol] + 0.592114 L-Lysine [cytosol] + 0.35926 L-Arginine [cytosol] + 0.153018 L-Methionine [cytosol] + 0.023315 1-Phosphatidyl-1D-Myo-Inositol [cytosol] + 0.039036 Cytidine-5'-Triphosphate [cytosol] + 0.154463 Phosphatidylcholine [cytosol] + 0.055374 Phosphatidylethanolamine [cytosol] + 0.020401 Cholesterol [cytosol] + 0.002914 Phosphatidylglycerol [cytosol] + 0.011658 Cardiolipin [cytosol] + 0.009898 Deoxyguanosine-5'-Triphosphate [nucleus] + 0.009442 Deoxycytidine-5'-Triphosphate [nucleus] + 0.013183 Deoxyadenosine Triphosphate [nucleus] + 0.053446 Uridine-5'-TrIphosphate [cytosol] + 0.013091 Deoxythymidine-5'-Triphosphate [nucleus] + 0.275194 D-Glucose 6-Phosphate [cytosol] + 0.126406 L-Histidine [cytosol] + 0.159671 L-Tyrosine [cytosol] + 0.286078 L-Isoleucine [cytosol] + 0.545544 L-Leucine [cytosol] + 0.013306 L-Tryptophan [cytosol] + 0.259466 L-Phenylalanine [cytosol] + 0.412484 L-Proline [cytosol] + 0.005829 Phosphatidylserine [cytosol] + 0.017486 Sphingomyelin [cytosol] + 0.352607 L-Valine [cytosol] => 20.6508 Proton [cytosol] + 20.6508 Adenosine Diphosphate [cytosol] + 20.6508 Orthophosphate [cytosol]

Biomass reaction Biomass maintenance reaction without replication precursors: 20.6508 Water + 20.7045 Adenosine Triphosphate + 0.38587 L-Glutamate + 0.35261 L-Aspartate + 0.036117 Guanosine-5'-Triphosphate + 0.50563 L-Alanine + 0.27942 L-Asparagine + 0.046571 L-Cysteine + 0.326 L-Glutamine + 0.53889 Glycine + 0.39253 L-Serine + 0.31269 L-Threonine + 0.59211 L-Lysine + 0.35926 L-Arginine + 0.15302 L-Methionine + 0.023315 1-Phosphatidyl-1D-Myo-Inositol + 0.039036 Cytidine-5'-Triphosphate + 0.15446 Phosphatidylcholine + 0.055374 Phosphatidylethanolamine + 0.020401 Cholesterol + 0.002914 Phosphatidylglycerol + 0.011658 Cardiolipin + 0.053446 Uridine-5'-TrIphosphate + 0.27519 D-Glucose 6-Phosphate + 0.12641 L-Histidine + 0.15967 L-Tyrosine + 0.28608 L-Isoleucine + 0.54554 L-Leucine + 0.013306 L-Tryptophan + 0.25947 L-Phenylalanine + 0.41248 L-Proline + 0.005829 Phosphatidylserine + 0.017486 Sphingomyelin + 0.35261 L-Valine => 20.6508 Proton + 20.6508 Adenosine Diphosphate + 20.6508 Orthophosphate